A KEGG organism pathway
Organism: Yersinia alsatica (Prokaryotes > Bacteria > Enterobacteria > Yersinia)
Genes are placed on KEGG's reference pathway by orthology. The organism may not use every step.

## Reaction sequence 1
Step 1: Sulfate => Adenylyl sulfate. ATP + Sulfate <=> Diphosphate + Adenylyl sulfate (R00529, EC 2.7.7.4). Catalysed by sulfate adenylyltransferase subunit 1: cysN (N0H69_04040); sulfate adenylyltransferase subunit 2: cysD (N0H69_04035).
Step 2: Adenylyl sulfate => 3'-Phosphoadenylyl sulfate. ATP + Adenylyl sulfate <=> ADP + 3'-Phosphoadenylyl sulfate (R00509, EC 2.7.1.25). Catalysed by adenylylsulfate kinase: cysC (N0H69_04045).
Step 3: 3'-Phosphoadenylyl sulfate => Sulfite. Thioredoxin + 3'-Phosphoadenylyl sulfate <=> Thioredoxin disulfide + Sulfite + Adenosine 3',5'-bisphosphate (R02021, EC 1.8.4.8). Catalysed by phosphoadenosine phosphosulfate reductase: N0H69_04020.
Step 4: Sulfite => Hydrogen sulfide. Hydrogen sulfide + 3 NADP+ + 3 H2O <=> Sulfite + 3 NADPH + 3 H+ (R00858, EC 1.8.1.2). Catalysed by sulfite reductase (NADPH) flavoprotein alpha-component: cysJ (N0H69_04010); sulfite reductase (NADPH) hemoprotein beta-component: cysI (N0H69_04015).

## Further reactions
  Hydrogen sulfide => L-Cysteine. O-Acetyl-L-serine + Hydrogen sulfide <=> L-Cysteine + Acetate (R00897, EC 2.5.1.47). Catalysed by cysteine synthase: cysK (N0H69_09395).
  Links Tetrathionate and Thiosulfate. Tetrathionate + 2 e- <=> 2 Thiosulfate (R10150). Catalysed by tetrathionate reductase subunit A: ttrA (N0H69_11775); tetrathionate reductase subunit B: ttrB (N0H69_11765); tetrathionate reductase subunit C: ttrC (N0H69_11770).

The pathway described above: Sulfur cycle - Yersinia alsatica
KEGG pathway yas01320
Class: Pathway map

Sulfur is one of the six most common chemical elements CHNOPS that constitute living organisms. This map shows a biogeochemical cycle of sulfur compounds and how different microorganisms are responsible for chemical transformations under different environments including atmospheric, hydrospheric and lithospheric environments. Details of chemical reactions and responsible enzymes are shown in map00920 for Sulfur metabolism. Here chemical transformations are represented by KEGG modules, including sulfur reduction from elemental sulfur to hydrogen sulfide by sulfur-reducing bacteria and archaea, sulfide oxidation from hydrogen sulfide to elemental sulfur by sulfur-oxidizing phototrophs, sulfur oxidataion from thiosulfate to sulfate by sulfur-oxidizing chemotrophs, dissimilatory sulfate reduction by sulfate-reducing bacteria and archaea, and assimilatory sulfate reduction by both prokaryotes and eukaryotes excluding animals.

## Modules complete in this genome
  Cysteine biosynthesis, serine => cysteine (M00021)
  Assimilatory sulfate reduction, sulfate => H2S (M00176)
